A KEGG organism pathway
Organism: Levilactobacillus brevis KB290 (Prokaryotes > Bacteria > Bacilli > Levilactobacillus)
The steps and any description are KEGG's general ones. This genome's genes are matched to them by orthology.
Only part of this genome's gene assignments is listed here.

[Reactions]
- Dihydrolipoylprotein => Lipoylprotein. Dihydrolipoylprotein + NAD+ <=> Lipoylprotein + NADH + H+ (R03815, EC 1.8.1.4). Catalysed by dihydrolipoyl dehydrogenase: LVISKB_1352.
- 2-Phospho-D-glycerate <=> 3-Phospho-D-glycerate (R01518, EC 5.4.2.11). Catalysed by 2,3-bisphosphoglycerate-dependent phosphoglycerate mutase: LVISKB_0581, LVISKB_2027.

Name of this pathway: Glycine, serine and threonine metabolism - Levilactobacillus brevis KB290
KEGG pathway lbk00260
Class: Metabolism > Amino acid metabolism
